mut-ms (babakml/FBA_perturbation): Pentose phosphate pathway
Organism: an organism or community that the file does not name
7 reactions and 5 genes.
The model file names no subsystems; reactions are grouped by the subsystem or pathway that their identifiers have in BiGG, VMH, KEGG or MetaCyc, so a group may be only a fragment of its pathway.

1. 6-phosphogluconolactonase (PGL), EC 3.1.1.31
   H2O + 6-phospho-D-glucono-1,5-lactone → H+ + 6-Phospho-D-gluconate  (cytosol)
   Genes: EF1918

2. Glucose-6-phosphate isomerase (G6PI), EC 5.3.1.9
   D-Glucose 6-phosphate ⇌ Beta D glucose 6 phosphate  (cytosol)
   Genes: EF1416

3. ribose-5-phosphate isomerase (RPI), EC 5.3.1.6
   Alpha-D-Ribose 5-phosphate ⇌ D-Ribulose 5-phosphate  (cytosol)
   Genes: EF0197

4. ribulose 5-phosphate 3-epimerase (RPE), EC 5.1.3.1
   D-Ribulose 5-phosphate ⇌ D-Xylulose 5-phosphate  (cytosol)
   Genes: EF3118 or EF1130

5. phosphoketolase (PKL), EC 4.1.2.9
   Phosphate + D-Xylulose 5-phosphate ⇌ H2O + Acetyl phosphate + Glyceraldehyde 3-phosphate  (cytosol)
   Genes: unknown gene

6. transketolase (TKT1), EC 2.2.1.1
   Alpha-D-Ribose 5-phosphate + D-Xylulose 5-phosphate ⇌ Glyceraldehyde 3-phosphate + Sedoheptulose 7-phosphate  (cytosol)
   Genes: unknown gene

7. transketolase (TKT2), EC 2.2.1.1
   D-Erythrose 4-phosphate + D-Xylulose 5-phosphate ⇌ D-Fructose 6-phosphate + Glyceraldehyde 3-phosphate  (cytosol)
   Genes: unknown gene